One subsystem of 1238993.3 (emmamglass/PATHGENN), a genome-scale metabolic model of Mycoplasmoides pneumoniae M129-B7: 10 reactions and 6 genes.
The model file names no subsystems; reactions are grouped by the subsystem or pathway that their identifiers have in BiGG, VMH, KEGG or MetaCyc, so a group may be only a fragment of its pathway.
The model names genes by KEGG entries, such as thef:E1B22_08265. These are probably homologs, not this organism's own genes.

1. 10-Formyltetrahydrofolate:L-methionyl-tRNA N-formyltransferase, EC 2.1.2.9
   10-Formyltetrahydrofolate + L-Methionyl-tRNA ⇌ Tetrahydrofolate + N-Formylmethionyl-tRNA + H+  (cytosol)
   Genes: thef:E1B22_08265 or mpn:MPN543

2. 5,6,7,8-Tetrahydrofolate:Nadp+ Oxidoreductase, EC 1.5.1.3
   Folate + 2 NADPH + 2 H+ ⇌ 2 NADP + Tetrahydrofolate  (cytosol)
   Genes: mpn:MPN321 or miw:EER00_00670

3. 5,6,7,8-tetrahydrofolate:NADP+ oxidoreductase, EC 1.5.1.3
   NADP + Tetrahydrofolate ⇌ NADPH + H+ + Dihydrofolate  (cytosol)
   Genes: mpn:MPN321 or miw:EER00_00670

4. Dihydrofolate:NAD+ oxidoreductase, EC 1.5.1.3
   NAD + Dihydrofolate ⇌ NADH + H+ + Folate  (cytosol)
   Genes: mpn:MPN321 or miw:EER00_00670

5. 5,6,7,8-Tetrahydrofolate:NAD+ oxidoreductase, EC 1.5.1.3
   2 NAD + Tetrahydrofolate ⇌ 2 NADH + 2 H+ + Folate  (cytosol)
   Genes: mpn:MPN321 or miw:EER00_00670

6. Dihydrofolate:NADP+ oxidoreductase, EC 1.5.1.3
   NADP + Dihydrofolate ⇌ NADPH + H+ + Folate  (cytosol)
   Genes: mpn:MPN321 or miw:EER00_00670

7. 5,6,7,8-Tetrahydrofolate:NAD+ oxidoreductase, EC 1.5.1.3
   NADH + H+ + Dihydrofolate ⇌ NAD + Tetrahydrofolate  (cytosol)
   Genes: mpn:MPN321 or miw:EER00_00670

8. 5-Formyltetrahydrofolate Cyclo-Ligase, EC 6.3.3.2
   5-Formyltetrahydrofolate + ATP → 5-10-Methenyltetrahydrofolate + ADP + Phosphate  (cytosol)
   Genes: mpn:MPN348

9. Methenyltetrahydrofolate Cyclohydrolase, EC 3.5.4.9
   H+ + 10-Formyltetrahydrofolate ⇌ H2O + 5-10-Methenyltetrahydrofolate  (cytosol)
   Genes: mpn:MPN017

10. Methylenetetrahydrofolate Dehydrogenase (Nadp+), EC 1.5.1.5
   NADPH + 5-10-Methenyltetrahydrofolate ⇌ NADP + 5-10-Methylenetetrahydrofolate  (cytosol)
   Genes: mpn:MPN017

Subsystem: One carbon pool by folate